# Biosynthesis of secondary metabolites - Streptomyces phaeolivaceus (part 3 of 3)
KEGG pathway sphv01110
Organism: Streptomyces phaeolivaceus (Prokaryotes > Bacteria > Actinomycetota > Streptomyces)
The steps and any description are KEGG's general ones. This genome's genes are matched to them by orthology.

## Further reactions
* S-Adenosylmethioninamine + Putrescine <=> Spermidine. S-Adenosylmethioninamine + Putrescine <=> 5'-Methylthioadenosine + Spermidine (R01920, EC 2.5.1.16). Catalysed by spermidine synthase: F9278_26530.
* sn-Glycerol 3-phosphate <=> Glycerone phosphate. sn-Glycerol 3-phosphate + NAD+ <=> Glycerone phosphate + NADH + H+ (R00842, EC 1.1.1.94). Catalysed by glycerol-3-phosphate dehydrogenase (NAD(P)+): F9278_14650, F9278_35205.
* sn-Glycerol 3-phosphate <=> Glycerone phosphate. sn-Glycerol 3-phosphate + NADP+ <=> Glycerone phosphate + NADPH + H+ (R00844, EC 1.1.1.94). Catalysed by glycerol-3-phosphate dehydrogenase (NAD(P)+): F9278_14650, F9278_35205.
* sn-Glycerol 3-phosphate <=> Glycerone phosphate. sn-Glycerol 3-phosphate + FAD <=> Glycerone phosphate + FADH2 (R00848, EC 1.1.5.3). Catalysed by glycerol-3-phosphate dehydrogenase: F9278_07945, F9278_31040.
* D-Ribulose 5-phosphate <=> D-Xylulose 5-phosphate (R01529, EC 5.1.3.1). Catalysed by ribulose-phosphate 3-epimerase: rpe (F9278_06820).
* 2-Polyprenyl-6-methoxy-1,4-benzoquinone <=> 2-Polyprenyl-3-methyl-6-methoxy-1,4-benzoquinone. 2-Polyprenyl-6-methoxy-1,4-benzoquinone + S-Adenosyl-L-methionine <=> 2-Polyprenyl-3-methyl-6-methoxy-1,4-benzoquinone + S-Adenosyl-L-homocysteine (R08774). Catalysed by demethylmenaquinone methyltransferase / 2-methoxy-6-polyprenyl-1,4-benzoquinol methylase: F9278_29975.
* D-Fructose 6-phosphate <=> D-Fructose 1,6-bisphosphate. ATP + D-Fructose 6-phosphate <=> ADP + D-Fructose 1,6-bisphosphate (R00756, EC 2.7.1.11). Catalysed by ATP-dependent phosphofructokinase / diphosphate-dependent phosphofructokinase: F9278_05625, F9278_10930, F9278_34155.
* D-Fructose 1,6-bisphosphate <=> Glycerone phosphate + D-Glyceraldehyde 3-phosphate (R01068, EC 4.1.2.13). Catalysed by fructose-bisphosphate aldolase, class II: F9278_03435, fbaA (F9278_26550).
* D-Glyceraldehyde 3-phosphate <=> Glycerone phosphate (R01015, EC 5.3.1.1). Catalysed by triosephosphate isomerase (TIM): F9278_09825.
* D-Glyceraldehyde 3-phosphate <=> 3-Phospho-D-glyceroyl phosphate. D-Glyceraldehyde 3-phosphate + Orthophosphate + NAD+ <=> 3-Phospho-D-glyceroyl phosphate + NADH + H+ (R01061, EC 1.2.1.12). Catalysed by glyceraldehyde 3-phosphate dehydrogenase (phosphorylating): F9278_03110, gap (F9278_09835), gap (F9278_19915), gap (F9278_35630).
* D-Glyceraldehyde 3-phosphate + D-Fructose 6-phosphate <=> D-Erythrose 4-phosphate + D-Xylulose 5-phosphate. D-Fructose 6-phosphate + D-Glyceraldehyde 3-phosphate <=> D-Erythrose 4-phosphate + D-Xylulose 5-phosphate (R01067, EC 2.2.1.1). Catalysed by transketolase: F9278_09765, F9278_39590, F9278_40955, F9278_43505.
* D-Glyceraldehyde 3-phosphate + Sedoheptulose 7-phosphate <=> D-Xylulose 5-phosphate + D-Ribose 5-phosphate. Sedoheptulose 7-phosphate + D-Glyceraldehyde 3-phosphate <=> D-Ribose 5-phosphate + D-Xylulose 5-phosphate (R01641, EC 2.2.1.1). Catalysed by transketolase: F9278_09765, F9278_39590, F9278_40955, F9278_43505.
* D-Ribose 5-phosphate <=> 5-Phospho-alpha-D-ribose 1-diphosphate. ATP + D-Ribose 5-phosphate <=> AMP + 5-Phospho-alpha-D-ribose 1-diphosphate (R01049, EC 2.7.6.1). Catalysed by ribose-phosphate pyrophosphokinase: F9278_19150, F9278_43155.
* D-Ribose 5-phosphate <=> D-Ribulose 5-phosphate (R01056, EC 5.3.1.6). Catalysed by ribose 5-phosphate isomerase B: F9278_02020, F9278_14325.
* D-Glyceraldehyde 3-phosphate + Sedoheptulose 7-phosphate <=> D-Erythrose 4-phosphate + D-Fructose 6-phosphate. Sedoheptulose 7-phosphate + D-Glyceraldehyde 3-phosphate <=> D-Erythrose 4-phosphate + D-Fructose 6-phosphate (R08575, EC 2.2.1.2). Catalysed by transaldolase: tal (F9278_09770).
* D-Fructose 6-phosphate <=> D-Fructose 1,6-bisphosphate. D-Fructose 1,6-bisphosphate + H2O <=> D-Fructose 6-phosphate + Orthophosphate (R00762, EC 3.1.3.11). Catalysed by fructose-1,6-bisphosphatase II: glpX (F9278_32475).
* D-Fructose 6-phosphate <=> D-Fructose 1,6-bisphosphate. Diphosphate + D-Fructose 6-phosphate <=> Orthophosphate + D-Fructose 1,6-bisphosphate (R00764, EC 2.7.1.90). Catalysed by ATP-dependent phosphofructokinase / diphosphate-dependent phosphofructokinase: F9278_05625, F9278_10930, F9278_34155.
* D-Mannose 1-phosphate <=> NDP-D-mannose (R11429). Catalysed by NDP-mannose synthase: F9278_03145.
* NDP-D-mannose <=> NDP-4-oxo-6-deoxy-D-mannose (R11430). Catalysed by NDP-hexose 4,6-dehydratase: F9278_03150.
* NDP-2-amino-4-oxo-2,6-dideoxy-D-galactose <=> NDP-2-amino-2,6-dideoxy-D-galactose (R11433). Catalysed by NDP-hexose 4-ketoreductase: F9278_03140, F9278_32960.
* 2-Oxoadipate <=> Glutaryl-CoA. 2-Oxoadipate + CoA + NAD+ <=> Glutaryl-CoA + CO2 + NADH + H+ (R01933, EC 1.2.1.-). Catalysed by dihydrolipoyl dehydrogenase: lpdA.
* Glutaryl-CoA <=> Crotonoyl-CoA. Glutaryl-CoA + Electron-transferring flavoprotein <=> Crotonoyl-CoA + Reduced electron-transferring flavoprotein + CO2 (R02488, EC 1.3.8.6). Catalysed by glutaryl-CoA dehydrogenase: F9278_08530, F9278_44185.
* N6-(L-1,3-Dicarboxypropyl)-L-lysine <=> L-Lysine. N6-(L-1,3-Dicarboxypropyl)-L-lysine + NAD+ + H2O <=> L-Lysine + 2-Oxoglutarate + NADH + H+ (R00715, EC 1.5.1.7). Catalysed by saccharopine dehydrogenase (NAD+, L-lysine forming): F9278_40085.
* Deacetylcephalosporin C <=> Cephalosporin C. Cephalosporin C + H2O <=> Deacetylcephalosporin C + Acetate (R03062, EC 3.1.1.41). Catalysed by cephalosporin-C deacetylase: F9278_02820.
* Indole <=> L-Tryptophan. L-Serine + Indole <=> L-Tryptophan + H2O (R00674, EC 4.2.1.20). Catalysed by tryptophan synthase alpha chain: F9278_10480; tryptophan synthase beta chain: trpB.
* L-Arginine <=> Urea + L-Ornithine. L-Arginine + H2O <=> L-Ornithine + Urea (R00551, EC 3.5.3.1). Catalysed by arginase: F9278_39570.
* Urea <=> Urea-1-carboxylate. ATP + Urea + HCO3- <=> ADP + Orthophosphate + Urea-1-carboxylate (R00774, EC 6.3.4.6). Catalysed by urea/guanidine carboxylase: F9278_07770.
* Urea-1-carboxylate <=> CO2. Urea-1-carboxylate + H2O <=> 2 CO2 + 2 Ammonia (R00005, EC 3.5.1.54). Catalysed by allophanate hydrolase: atzF (F9278_07775).
* L-Arginine <=> L-Citrulline. L-Arginine + H2O <=> L-Citrulline + Ammonia (R00552, EC 3.5.3.6). Catalysed by arginine deiminase: F9278_19855, F9278_37165.
* Propanoyl-CoA <=> (S)-Methylmalonyl-CoA. ATP + Propanoyl-CoA + HCO3- <=> ADP + Orthophosphate + (S)-Methylmalonyl-CoA (R01859, EC 6.4.1.3). Catalysed by acetyl-CoA/propionyl-CoA/long-chain acyl-CoA carboxylase, biotin carboxylase, biotin carboxyl carrier protein: F9278_31800; propionyl-CoA/long-chain acyl-CoA carboxylase carboxyl transferase subunit: F9278_31820; acyl-CoA carboxylase epsilon subunit: F9278_31815.
* Prephenate <=> 3-(4-Hydroxyphenyl)pyruvate. Prephenate + NAD+ <=> 3-(4-Hydroxyphenyl)pyruvate + CO2 + NADH + H+ (R01728, EC 1.3.1.12). Catalysed by prephenate dehydrogenase: F9278_08630.
* Demethylphosphinothricin <=> N-Acetyldemethylphosphinothricin. Demethylphosphinothricin + Acetyl-CoA <=> N-Acetyldemethylphosphinothricin + CoA (R08871, EC 2.3.1.183). Catalysed by phosphinothricin acetyltransferase: F9278_19685.
* N-Acetylphosphinothricin <=> L-Phosphinothricin. Acetyl-CoA + L-Phosphinothricin <=> CoA + N-Acetylphosphinothricin (R08938, EC 2.3.1.183). Catalysed by phosphinothricin acetyltransferase: F9278_19685.
* Isocitrate <=> Oxalosuccinate. Isocitrate + NADP+ <=> Oxalosuccinate + NADPH + H+ (R01899, EC 1.1.1.42). Catalysed by isocitrate dehydrogenase: F9278_41255.
* Oxalosuccinate <=> 2-Oxoglutarate. Oxalosuccinate <=> 2-Oxoglutarate + CO2 (R00268, EC 1.1.1.42). Catalysed by isocitrate dehydrogenase: F9278_41255.
* (S)-Malate <=> Fumarate. (S)-Malate <=> Fumarate + H2O (R01082, EC 4.2.1.2). Catalysed by fumarate hydratase, class I: F9278_32460; fumarate hydratase, class II: F9278_32455.
* D-Glucose 1-phosphate <=> alpha-D-Glucose 6-phosphate (R00959, EC 5.4.2.2). Catalysed by phosphoglucomutase: F9278_44580.
* alpha-D-Glucose 6-phosphate <=> beta-D-Glucose 6-phosphate (R02739, EC 5.3.1.9). Catalysed by glucose-6-phosphate isomerase: F9278_09810.
* beta-D-Glucose 6-phosphate <=> D-Glucono-1,5-lactone 6-phosphate. beta-D-Glucose 6-phosphate + NADP+ <=> D-Glucono-1,5-lactone 6-phosphate + NADPH + H+ (R02736, EC 1.1.1.363, 1.1.1.49). Catalysed by glucose-6-phosphate 1-dehydrogenase: F9278_09775, F9278_40180.
* D-Glucono-1,5-lactone 6-phosphate <=> 6-Phospho-D-gluconate. D-Glucono-1,5-lactone 6-phosphate + H2O <=> 6-Phospho-D-gluconate (R02035, EC 3.1.1.31). Catalysed by 6-phosphogluconolactonase: pgl (F9278_09785); 6-phosphogluconolactonase: F9278_43100.
* 6-Phospho-D-gluconate <=> D-Ribulose 5-phosphate. 6-Phospho-D-gluconate + NADP+ <=> D-Ribulose 5-phosphate + CO2 + NADPH + H+ (R01528, EC 1.1.1.44). Catalysed by 6-phosphogluconate dehydrogenase: gnd (F9278_24335), gnd (F9278_40170), gndA (F9278_42395).
* 6-Phospho-D-gluconate <=> D-Ribulose 5-phosphate. 6-Phospho-D-gluconate + NAD+ <=> D-Ribulose 5-phosphate + CO2 + NADH + H+ (R10221, EC 1.1.1.343). Catalysed by 6-phosphogluconate dehydrogenase: gnd, gndA.
* beta-D-Glucose 6-phosphate <=> D-Glucono-1,5-lactone 6-phosphate. beta-D-Glucose 6-phosphate + NAD+ <=> D-Glucono-1,5-lactone 6-phosphate + NADH + H+ (R10907, EC 1.1.1.363). Catalysed by glucose-6-phosphate 1-dehydrogenase: F9278_09775, F9278_40180.
* alpha-D-Glucose 6-phosphate <=> beta-D-Fructose 6-phosphate (R02740, EC 5.3.1.9). Catalysed by glucose-6-phosphate isomerase: F9278_09810.
* alpha-D-Glucose 6-phosphate <=> D-Fructose 6-phosphate (R13199, EC 5.3.1.9). Catalysed by glucose-6-phosphate isomerase: F9278_09810.
* D-Glucose 1-phosphate <=> D-Glucose 6-phosphate (R08639, EC 5.4.2.2). Catalysed by phosphoglucomutase: F9278_44580.
* D-Glucose 6-phosphate <=> D-Glucose. ATP + D-Glucose <=> ADP + D-Glucose 6-phosphate (R00299, EC 2.7.1.2). Catalysed by glucokinase: F9278_03555, F9278_10965, F9278_21435, F9278_39195.
* D-Gluconic acid <=> 6-Phospho-D-gluconate. ATP + D-Gluconic acid <=> ADP + 6-Phospho-D-gluconate (R01737, EC 2.7.1.12). Catalysed by gluconokinase: F9278_08125.
* D-Glucose 6-phosphate <=> D-Fructose 6-phosphate (R00771, EC 5.3.1.9). Catalysed by glucose-6-phosphate isomerase: F9278_09810.
* D-Glucose 6-phosphate <=> 1D-myo-Inositol 3-phosphate (R07324, EC 5.5.1.4). Catalysed by myo-inositol-1-phosphate synthase: F9278_24450, F9278_39915.
* 1D-myo-Inositol 3-phosphate <=> myo-Inositol. 1D-myo-Inositol 3-phosphate + H2O <=> myo-Inositol + Orthophosphate (R01187, EC 3.1.3.25). Catalysed by myo-inositol-1(or 4)-monophosphatase: F9278_36915.
* myo-Inositol <=> 2,4,6/3,5-Pentahydroxycyclohexanone. myo-Inositol + NAD+ <=> 2,4,6/3,5-Pentahydroxycyclohexanone + NADH + H+ (R01183, EC 1.1.1.18). Catalysed by myo-inositol 2-dehydrogenase / D-chiro-inositol 1-dehydrogenase: F9278_39185, F9278_40020.
* Starch <=> D-Glucose 1-phosphate. Starch + Orthophosphate <=> Amylose + D-Glucose 1-phosphate (R02111, EC 2.4.1.1). Catalysed by glycogen phosphorylase: F9278_34255; 4-alpha-glucanotransferase: malQ (F9278_14485).
* Starch <=> Maltose + Dextrin. Starch <=> Dextrin + Maltose (R02112, EC 3.2.1.1). Catalysed by alpha-amylase: F9278_11485; maltose alpha-D-glucosyltransferase / alpha-amylase: treS (F9278_03000), treS (F9278_34240).
* Maltodextrin <=> Maltose. Maltodextrin + H2O <=> Maltose (R11262, EC 3.2.1.1). Catalysed by alpha-amylase: F9278_11485; maltose alpha-D-glucosyltransferase / alpha-amylase: treS.
* L-Homoserine <=> O-Succinyl-L-homoserine. Succinyl-CoA + L-Homoserine <=> CoA + O-Succinyl-L-homoserine (R01777, EC 2.3.1.46). Catalysed by homoserine O-acetyltransferase/O-succinyltransferase: F9278_44645.
* O-Succinyl-L-homoserine <=> Succinate + L-Cystathionine. O-Succinyl-L-homoserine + L-Cysteine <=> L-Cystathionine + Succinate (R03260, EC 2.5.1.48). Catalysed by cystathionine gamma-synthase: F9278_31930.
* Succinate <=> Succinyl-CoA. ATP + Succinate + CoA <=> ADP + Orthophosphate + Succinyl-CoA (R00405, EC 6.2.1.5). Catalysed by succinyl-CoA synthetase alpha subunit: sucD (F9278_31245), sucD (F9278_39975); succinyl-CoA synthetase beta subunit: sucC (F9278_31240), sucC (F9278_39970).
* Succinate <=> Fumarate. Quinone + Succinate <=> Hydroquinone + Fumarate (R02164, EC 1.3.5.1). Catalysed by succinate dehydrogenase flavoprotein subunit: F9278_01315, F9278_31505, F9278_32585, F9278_42550; succinate dehydrogenase iron-sulfur subunit: F9278_31500, F9278_32580, F9278_42555; succinate dehydrogenase cytochrome b subunit: sdhC (F9278_31515), F9278_42545; succinate dehydrogenase membrane anchor subunit: F9278_31510.
* L-Threonine <=> Glycine. L-Threonine <=> Glycine + Acetaldehyde (R00751, EC 4.1.2.48). Catalysed by threonine aldolase: F9278_03630.
* L-Threonine <=> 2-Oxobutanoate. L-Threonine <=> 2-Oxobutanoate + Ammonia (R00996, EC 4.3.1.19). Catalysed by threonine dehydratase: F9278_31945, F9278_43775, F9278_45425.
* dTDP-3-amino-2,3,6-trideoxy-4-keto-D-glucose <=> dTDP-3-amino-2,3,6-trideoxy-C-methyl-D-erythro-hexopyranos-4-ulose. dTDP-3-amino-2,3,6-trideoxy-4-keto-D-glucose + S-Adenosyl-L-methionine <=> dTDP-3-amino-2,3,6-trideoxy-C-methyl-D-erythro-hexopyranos-4-ulose + S-Adenosyl-L-homocysteine (R06627). Catalysed by methylation protein EvaC: F9278_28190.
* Penicillin <=> 6-Aminopenicillanate. Penicillin + H2O <=> Carboxylate + 6-Aminopenicillanate (R02170, EC 3.5.1.11). Catalysed by penicillin G amidase: F9278_19575, F9278_22980.
* Penicillin <=> Penicilloic acid. Penicillin + H2O <=> Penicilloic acid (R06363, EC 3.5.2.6). Catalysed by beta-lactamase class A: bla (F9278_29670).
* Fe-coproporphyrin III <=> Coproporphyrin III. Fe-coproporphyrin III + 2 H+ <=> Coproporphyrin III + Fe2+ (R11329, EC 4.99.1.9). Catalysed by protoporphyrin/coproporphyrin ferrochelatase: F9278_36910.
* Aminofructose 6-phosphate <=> Iminoerythrose 4-phosphate. Aminofructose 6-phosphate + D-Ribose 5-phosphate <=> Iminoerythrose 4-phosphate + Sedoheptulose 7-phosphate (R06590, EC 2.2.1.1). Catalysed by transketolase: F9278_09765, F9278_39590, F9278_40955, F9278_43505.
* AminoDAHP <=> AminoDHQ. AminoDAHP <=> AminoDHQ + Orthophosphate (R06592). Catalysed by 5-deoxy-5-amino-3-dehydroquinate synthase: F9278_17900.
* AminoDHQ <=> 5-Amino-5-deoxy-3-dehydroshikimate. AminoDHQ <=> 5-Amino-5-deoxy-3-dehydroshikimate + H2O (R06593). Catalysed by 5-deoxy-5-amino-3-dehydroquinate dehydratase: F9278_17965.
* 5-Amino-5-deoxy-3-dehydroshikimate <=> 3-Amino-5-hydroxybenzoate. 5-Amino-5-deoxy-3-dehydroshikimate <=> 3-Amino-5-hydroxybenzoate + H2O (R06595, EC 4.2.1.144). Catalysed by 3-amino-5-hydroxybenzoate synthase: F9278_17960.
* Kanosamine <=> Kanosamine 6-phosphate. ATP + Kanosamine <=> ADP + Kanosamine 6-phosphate (R06588, EC 2.7.1.179). Catalysed by kanosamine 6-kinase: F9278_17910.
* AMP <=> ADP. ATP + AMP <=> 2 ADP (R00127, EC 2.7.4.3). Catalysed by adenylate kinase: F9278_30745.
* IMP <=> 1-(5'-Phosphoribosyl)-5-formamido-4-imidazolecarboxamide. IMP + H2O <=> 1-(5'-Phosphoribosyl)-5-formamido-4-imidazolecarboxamide (R01127, EC 3.5.4.10). Catalysed by phosphoribosylaminoimidazolecarboxamide formyltransferase / IMP cyclohydrolase: purH (F9278_31270).
* IMP <=> Xanthosine 5'-phosphate. IMP + NAD+ + H2O <=> Xanthosine 5'-phosphate + NADH + H+ (R01130, EC 1.1.1.205). Catalysed by IMP dehydrogenase: guaB (F9278_31025), F9278_31030.
* Xanthosine 5'-phosphate <=> Xanthine. Xanthosine 5'-phosphate + Diphosphate <=> Xanthine + 5-Phospho-alpha-D-ribose 1-diphosphate (R02142, EC 2.4.2.8). Catalysed by hypoxanthine phosphoribosyltransferase: hpt (F9278_29055).
* Xanthosine 5'-phosphate <=> Xanthosine. Xanthosine 5'-phosphate + H2O <=> Xanthosine + Orthophosphate (R02719, EC 3.1.3.5). Catalysed by 5'-nucleotidase: F9278_22065; 5'-nucleotidase: F9278_17185.
* Xanthosine <=> Xanthine. Xanthosine + Orthophosphate <=> Xanthine + alpha-D-Ribose 1-phosphate (R02297, EC 2.4.2.1). Catalysed by purine-nucleoside phosphorylase: F9278_31775.
* Sulfate <=> Adenylyl sulfate. ATP + Sulfate <=> Diphosphate + Adenylyl sulfate (R00529, EC 2.7.7.4). Catalysed by sulfate adenylyltransferase subunit 1: F9278_37195, F9278_38235; sulfate adenylyltransferase subunit 2: cysD (F9278_37200), cysD (F9278_38240).
* L-Asparagine <=> L-Aspartate. ATP + L-Aspartate + L-Glutamine + H2O <=> AMP + Diphosphate + L-Asparagine + L-Glutamate (R00578, EC 6.3.5.4). Catalysed by asparagine synthase (glutamine-hydrolysing): F9278_38860.
* (S)-Lactate <=> Pyruvate. (S)-Lactate + NAD+ <=> Pyruvate + NADH + H+ (R00703, EC 1.1.1.27). Catalysed by L-lactate dehydrogenase: F9278_00145.
* Ethanol <=> Acetaldehyde. Ethanol + NADP+ <=> Acetaldehyde + NADPH + H+ (R00746, EC 1.1.1.2). Catalysed by alcohol dehydrogenase (NADP+): F9278_31895.
* Ethanol <=> Acetaldehyde. Ethanol + NAD+ <=> Acetaldehyde + NADH + H+ (R00754, EC 1.1.1.1). Catalysed by S-(hydroxymethyl)glutathione dehydrogenase / alcohol dehydrogenase: F9278_08275, F9278_12130; alcohol dehydrogenase, propanol-preferring: F9278_01545, F9278_16230, F9278_19900.
* 5-Phosphoribosylamine <=> 5-Phospho-alpha-D-ribose 1-diphosphate. 5-Phosphoribosylamine + Diphosphate + L-Glutamate <=> L-Glutamine + 5-Phospho-alpha-D-ribose 1-diphosphate + H2O (R01072, EC 2.4.2.14). Catalysed by amidophosphoribosyltransferase: F9278_22745.
* L-Leucine <=> 4-Methyl-2-oxopentanoate. L-Leucine + 2-Oxoglutarate <=> 4-Methyl-2-oxopentanoate + L-Glutamate (R01090, EC 2.6.1.42). Catalysed by branched-chain amino acid aminotransferase: F9278_07220, F9278_34645, F9278_35010.
* Butanoyl-CoA <=> Crotonoyl-CoA. Butanoyl-CoA + FAD <=> FADH2 + Crotonoyl-CoA (R01175, EC 1.3.8.7). Catalysed by acyl-CoA dehydrogenase: F9278_01445, F9278_01505, F9278_01585, F9278_08185, F9278_42170.
* alpha-D-Glucose <=> beta-D-Glucose (R01602, EC 5.1.3.3). Catalysed by aldose 1-epimerase: F9278_12670, F9278_12820, F9278_26540.
* beta-D-Glucose <=> beta-D-Glucose 6-phosphate. ATP + beta-D-Glucose <=> ADP + beta-D-Glucose 6-phosphate (R01600, EC 2.7.1.2). Catalysed by glucokinase: F9278_03555, F9278_10965, F9278_21435, F9278_39195.
* beta-D-Glucose <=> beta-D-Glucose 6-phosphate. Polyphosphate + beta-D-Glucose <=> Polyphosphate + beta-D-Glucose 6-phosphate (R02187, EC 2.7.1.63). Catalysed by polyphosphate glucokinase: F9278_32500.
* Apo-[acyl-carrier protein] <=> Acyl-carrier protein. CoA + Apo-[acyl-carrier protein] <=> Adenosine 3',5'-bisphosphate + Acyl-carrier protein (R01625, EC 2.7.8.7). Catalysed by holo-[acyl-carrier protein] synthase: F9278_30840; enterobactin synthetase component D / holo-[acyl-carrier protein] synthase: F9278_40325.
* alpha-D-Glucose <=> alpha-D-Glucose 6-phosphate. ATP + alpha-D-Glucose <=> ADP + alpha-D-Glucose 6-phosphate (R01786, EC 2.7.1.2). Catalysed by glucokinase: F9278_03555, F9278_10965, F9278_21435, F9278_39195.
* (S)-3-Hydroxybutanoyl-CoA <=> Acetoacetyl-CoA. (S)-3-Hydroxybutanoyl-CoA + NAD+ <=> Acetoacetyl-CoA + NADH + H+ (R01975, EC 1.1.1.35). Catalysed by 3-hydroxyacyl-CoA dehydrogenase / enoyl-CoA hydratase / 3-hydroxybutyryl-CoA epimerase: F9278_40615.
* alpha-D-Glucose <=> alpha-D-Glucose 6-phosphate. Polyphosphate + alpha-D-Glucose <=> Polyphosphate + alpha-D-Glucose 6-phosphate (R02189, EC 2.7.1.63). Catalysed by polyphosphate glucokinase: F9278_32500.
* N-Acetylornithine <=> N-Acetyl-L-glutamate 5-semialdehyde. N-Acetylornithine + 2-Oxoglutarate <=> N-Acetyl-L-glutamate 5-semialdehyde + L-Glutamate (R02283, EC 2.6.1.11). Catalysed by acetylornithine/N-succinyldiaminopimelate aminotransferase: F9278_07400.
* Prunasin <=> Mandelonitrile. Prunasin + H2O <=> Mandelonitrile + D-Glucose (R02558, EC 3.2.1.21). Catalysed by beta-glucosidase: F9278_05325, F9278_12675, F9278_33555, F9278_35715, F9278_42005, F9278_42350; beta-glucosidase: F9278_13780, F9278_16875.
* Long-chain alcohol <=> Wax ester. Long-chain acyl-CoA + Long-chain alcohol <=> CoA + Wax ester (R13459, EC 2.3.1.75). Catalysed by wax synthase / diacylglycerol O-acyltransferase: F9278_42425.
* Prunasin <=> Amygdalin. Prunasin + D-Glucose <=> Amygdalin + H2O (R02985, EC 3.2.1.21). Catalysed by beta-glucosidase: F9278_05325, F9278_12675, F9278_33555, F9278_35715, F9278_42005, F9278_42350; beta-glucosidase: F9278_13780, F9278_16875.
* (S)-3-Hydroxybutanoyl-CoA <=> Crotonoyl-CoA. (S)-3-Hydroxybutanoyl-CoA <=> Crotonoyl-CoA + H2O (R03026, EC 4.2.1.17). Catalysed by enoyl-CoA hydratase: F9278_34320; 3-hydroxyacyl-CoA dehydrogenase / enoyl-CoA hydratase / 3-hydroxybutyryl-CoA epimerase: F9278_40615.
* (S)-2-Methylbutanoyl-CoA <=> 2-Methylbut-2-enoyl-CoA. (S)-2-Methylbutanoyl-CoA + Acceptor <=> 2-Methylbut-2-enoyl-CoA + Reduced acceptor (R03172, EC 1.3.8.5, 1.3.8.7). Catalysed by acyl-CoA dehydrogenase: F9278_01445, F9278_01505, F9278_01585, F9278_08185, F9278_42170; short-chain 2-methylacyl-CoA dehydrogenase: F9278_16735.
* Links (S)-2-Methylbutanoyl-CoA and CoA. (S)-2-Methylbutanoyl-CoA + Enzyme N6-(dihydrolipoyl)lysine <=> CoA + [Dihydrolipoyllysine-residue (2-methylpropanoyl)transferase] S-(2-methylbutanoyl)dihydrolipoyllysine (R03174, EC 2.3.1.168). Catalysed by 2-oxoisovalerate dehydrogenase E2 component (dihydrolipoyl transacylase): F9278_24035, F9278_24105.
* 5-Phosphoribosylamine <=> 5'-Phosphoribosylglycinamide. ATP + 5-Phosphoribosylamine + Glycine <=> ADP + Orthophosphate + 5'-Phosphoribosylglycinamide (R04144, EC 6.3.4.13). Catalysed by phosphoribosylamine---glycine ligase: purD (F9278_22860).
* 5'-Phosphoribosylglycinamide <=> 5'-Phosphoribosyl-N-formylglycinamide. 10-Formyltetrahydrofolate + 5'-Phosphoribosylglycinamide <=> Tetrahydrofolate + 5'-Phosphoribosyl-N-formylglycinamide (R04325, EC 2.1.2.2). Catalysed by phosphoribosylglycinamide formyltransferase 1: F9278_31265.
* 5'-Phosphoribosyl-N-formylglycinamide <=> 2-(Formamido)-N1-(5'-phosphoribosyl)acetamidine. ATP + 5'-Phosphoribosyl-N-formylglycinamide + L-Glutamine + H2O <=> ADP + Orthophosphate + 2-(Formamido)-N1-(5'-phosphoribosyl)acetamidine + L-Glutamate (R04463, EC 6.3.5.3). Catalysed by phosphoribosylformylglycinamidine synthase subunit PurS: purS (F9278_22800); phosphoribosylformylglycinamidine synthase subunit PurQ / glutaminase: purQ; phosphoribosylformylglycinamidine synthase subunit PurL: purL (F9278_22790).
* 2-(Formamido)-N1-(5'-phosphoribosyl)acetamidine <=> Aminoimidazole ribotide. ATP + 2-(Formamido)-N1-(5'-phosphoribosyl)acetamidine <=> ADP + Orthophosphate + Aminoimidazole ribotide (R04208, EC 6.3.3.1). Catalysed by phosphoribosylformylglycinamidine cyclo-ligase: F9278_22740.
* Aminoimidazole ribotide <=> 5-Carboxyamino-1-(5-phospho-D-ribosyl)imidazole. ATP + Aminoimidazole ribotide + HCO3- <=> ADP + Orthophosphate + 5-Carboxyamino-1-(5-phospho-D-ribosyl)imidazole (R07404, EC 6.3.4.18). Catalysed by 5-(carboxyamino)imidazole ribonucleotide synthase: F9278_18745.
* 5-Carboxyamino-1-(5-phospho-D-ribosyl)imidazole <=> 1-(5-Phospho-D-ribosyl)-5-amino-4-imidazolecarboxylate (R07405, EC 5.4.99.18). Catalysed by 5-(carboxyamino)imidazole ribonucleotide mutase: purE (F9278_18740).
* 1-(5-Phospho-D-ribosyl)-5-amino-4-imidazolecarboxylate <=> 1-(5'-Phosphoribosyl)-5-amino-4-(N-succinocarboxamide)-imidazole. ATP + 1-(5-Phospho-D-ribosyl)-5-amino-4-imidazolecarboxylate + L-Aspartate <=> ADP + Orthophosphate + 1-(5'-Phosphoribosyl)-5-amino-4-(N-succinocarboxamide)-imidazole (R04591, EC 6.3.2.6). Catalysed by phosphoribosylaminoimidazole-succinocarboxamide synthase: F9278_22845.
* 1-(5'-Phosphoribosyl)-5-amino-4-(N-succinocarboxamide)-imidazole <=> 1-(5'-Phosphoribosyl)-5-amino-4-imidazolecarboxamide. 1-(5'-Phosphoribosyl)-5-amino-4-(N-succinocarboxamide)-imidazole <=> Fumarate + 1-(5'-Phosphoribosyl)-5-amino-4-imidazolecarboxamide (R04559, EC 4.3.2.2). Catalysed by adenylosuccinate lyase: F9278_05880.
* 1-(5'-Phosphoribosyl)-5-amino-4-imidazolecarboxamide <=> 1-(5'-Phosphoribosyl)-5-formamido-4-imidazolecarboxamide. 10-Formyltetrahydrofolate + 1-(5'-Phosphoribosyl)-5-amino-4-imidazolecarboxamide <=> Tetrahydrofolate + 1-(5'-Phosphoribosyl)-5-formamido-4-imidazolecarboxamide (R04560, EC 2.1.2.3). Catalysed by phosphoribosylaminoimidazolecarboxamide formyltransferase / IMP cyclohydrolase: purH.
* (2S,3S)-3-Hydroxy-2-methylbutanoyl-CoA <=> 2-Methylacetoacetyl-CoA. (2S,3S)-3-Hydroxy-2-methylbutanoyl-CoA + NAD+ <=> 2-Methylacetoacetyl-CoA + NADH + H+ (R04203, EC 1.1.1.35). Catalysed by 3-hydroxyacyl-CoA dehydrogenase / enoyl-CoA hydratase / 3-hydroxybutyryl-CoA epimerase: F9278_40615.
* (2S,3S)-3-Hydroxy-2-methylbutanoyl-CoA <=> 2-Methylbut-2-enoyl-CoA. (2S,3S)-3-Hydroxy-2-methylbutanoyl-CoA <=> 2-Methylbut-2-enoyl-CoA + H2O (R04204, EC 4.2.1.17). Catalysed by enoyl-CoA hydratase: F9278_34320; 3-hydroxyacyl-CoA dehydrogenase / enoyl-CoA hydratase / 3-hydroxybutyryl-CoA epimerase: F9278_40615.
* 2-Octaprenyl-6-methoxy-1,4-benzoquinone <=> 2-Octaprenyl-3-methyl-6-methoxy-1,4-benzoquinone. 2-Octaprenyl-6-methoxy-1,4-benzoquinone + S-Adenosyl-L-methionine <=> 2-Octaprenyl-3-methyl-6-methoxy-1,4-benzoquinone + S-Adenosyl-L-homocysteine (R04990). Catalysed by demethylmenaquinone methyltransferase / 2-methoxy-6-polyprenyl-1,4-benzoquinol methylase: F9278_29975.
* Ethanol <=> Acetaldehyde. Ethanol + 2 Ferricytochrome c <=> 2 Ferrocytochrome c + Acetaldehyde + 2 H+ (R05198, EC 1.1.2.8). Catalysed by alcohol dehydrogenase (cytochrome c): F9278_41555.
* Diplopterol <=> Squalene. Squalene + H2O <=> Diplopterol (R07323, EC 4.2.1.129). Catalysed by squalene-hopene/tetraprenyl-beta-curcumene cyclase: shc (F9278_40805).
* Butanoyl-CoA <=> Crotonoyl-CoA. Butanoyl-CoA + NADP+ <=> Crotonoyl-CoA + NADPH + H+ (R09738, EC 1.3.1.86). Catalysed by crotonyl-CoA reductase: ccrA (F9278_39485).
* dTDP-6-deoxy-beta-L-talose <=> dTDP-L-rhamnose (R10279, EC 5.1.3.25). Catalysed by dTDP-L-rhamnose 4-epimerase: F9278_26255.
* Very-long-chain acyl-CoA <=> Very-long-chain alpha-carboxyacyl-CoA. ATP + Very-long-chain acyl-CoA + HCO3- <=> ADP + Orthophosphate + Very-long-chain alpha-carboxyacyl-CoA (R13256, EC 6.4.1.-). Catalysed by acetyl-CoA/propionyl-CoA/long-chain acyl-CoA carboxylase, biotin carboxylase, biotin carboxyl carrier protein: F9278_31800; propionyl-CoA/long-chain acyl-CoA carboxylase carboxyl transferase subunit: F9278_31820; acyl-CoA carboxylase epsilon subunit: F9278_31815.
* Bilirubin <=> Biliverdin. Bilirubin + Oxidised coenzyme F420-(gamma-Glu)n <=> Biliverdin + Reduced coenzyme F420-(gamma-Glu)n (R12481, EC 1.3.98.-). Catalysed by F420H(2)-dependent biliverdin reductase: F9278_26475, F9278_27715.
* Links Very-long-chain acyl-[acyl-carrier protein] and Very-long-chain trans-2-enoyl-[acyl-carrier protein]. Very-long-chain acyl-[acyl-carrier protein] + NAD+ <=> Very-long-chain trans-2-enoyl-[acyl-carrier protein] + NADH + H+ (R13265, EC 1.3.1.118). Catalysed by meromycolic acid enoyl-[acyl-carrier protein] reductase: fabI.
* UDP-glucose <=> D-Glucose 1-phosphate. UTP + D-Glucose 1-phosphate <=> Diphosphate + UDP-glucose (R00289, EC 2.7.7.9). Catalysed by UTP--glucose-1-phosphate uridylyltransferase: F9278_01335, galU (F9278_19560).
* D-Fructose <=> D-Fructose 6-phosphate. ATP + D-Fructose <=> ADP + D-Fructose 6-phosphate (R00760, EC 2.7.1.4). Catalysed by fructokinase: F9278_09900, F9278_13190, F9278_45860.
* Sucrose <=> D-Fructose. Sucrose + H2O <=> D-Fructose + D-Glucose (R00801, EC 3.2.1.20, 3.2.1.26). Catalysed by alpha-glucosidase: F9278_06420, F9278_11520; beta-fructofuranosidase: F9278_13210.
* UDP-glucose <=> alpha,alpha'-Trehalose 6-phosphate. UDP-glucose + alpha-D-Glucose 6-phosphate <=> UDP + alpha,alpha'-Trehalose 6-phosphate (R02737, EC 2.4.1.15). Catalysed by trehalose 6-phosphate synthase: F9278_21415.
* alpha,alpha'-Trehalose 6-phosphate <=> alpha,alpha-Trehalose. alpha,alpha'-Trehalose 6-phosphate + H2O <=> alpha,alpha-Trehalose + Orthophosphate (R02778, EC 3.1.3.12). Catalysed by trehalose 6-phosphate phosphatase: otsB (F9278_21420).
* UDP-glucose <=> UDP-3-ketoglucose. UDP-glucose + NAD+ <=> UDP-3-ketoglucose + NADH + H+ (R06594, EC 1.1.1.-). Catalysed by oxidoreductase: F9278_17955.
* UDP-3-ketoglucose <=> UDP-kanosamine. UDP-3-ketoglucose + L-Glutamate <=> UDP-kanosamine + 2-Oxoglutarate (R06586, EC 2.6.1.-). Catalysed by 3-amino-5-hydroxybenzoate synthase: F9278_17960.
* UDP-kanosamine <=> Kanosamine (R06587). Catalysed by AHBA synthesis associated protein: F9278_17950.
* (S)-3-Methyl-2-oxopentanoic acid + Enzyme N6-(lipoyl)lysine <=> [Dihydrolipoyllysine-residue (2-methylpropanoyl)transferase] S-(2-methylbutanoyl)dihydrolipoyllysine + CO2 (R04225, EC 1.2.4.4). Catalysed by 2-oxoisovalerate dehydrogenase E1 component subunit alpha: pdhA (F9278_24045), pdhA (F9278_24115), F9278_41075; 2-oxoisovalerate dehydrogenase E1 component subunit beta: F9278_24040, F9278_24110.
* Prephytoene diphosphate <=> all-trans-Phytoene + Diphosphate (R07270, EC 2.5.1.32). Catalysed by 15-cis-phytoene synthase: hpnD.
* Enzyme N6-(dihydrolipoyl)lysine + NAD+ <=> Enzyme N6-(lipoyl)lysine + NADH + H+ (R07618, EC 1.8.1.4). Catalysed by dihydrolipoyl dehydrogenase: lpdA.
* Long-chain acyl-[acyl-carrier protein] + NAD+ <=> Long-chain trans-2-enoyl-[acyl-carrier protein] + NADH + H+ (R13261, EC 1.3.1.118). Catalysed by meromycolic acid enoyl-[acyl-carrier protein] reductase: fabI.

## Other genes on the map
* F9278_13515: pyruvate, phosphate dikinase [K01006; EC 2.7.9.1]
* F9278_20035: pyruvate, phosphate dikinase [K01006; EC 2.7.9.1]
* F9278_01960: lysine N(6)-hydroxylase/L-ornithine N(5)-oxygenase family protein [K10531; EC 1.14.13.195, 1.14.13.196]
* F9278_45205: lysine N(6)-hydroxylase/L-ornithine N(5)-oxygenase family protein [K10531; EC 1.14.13.195, 1.14.13.196]
* F9278_28180: flavin reductase family protein [K21297; EC 1.5.1.36]

## Modules complete in this genome
* Valine/isoleucine biosynthesis, pyruvate => valine / 2-oxobutanoate => isoleucine (M00019)
* C10-C20 isoprenoid biosynthesis, bacteria (M00364)
* C10-C20 isoprenoid biosynthesis, archaea (M00365)
* Histidine biosynthesis, PRPP => histidine (M00026)
* Pantothenate biosynthesis, valine/L-aspartate => pantothenate (M00119)
* Threonine biosynthesis, aspartate => homoserine => threonine (M00018)
* C5 isoprenoid biosynthesis, non-mevalonate pathway (M00096)
* Leucine biosynthesis, 2-oxoisovalerate => 2-oxoisocaproate (M00432)
* dTDP-L-Rha biosynthesis, Glc-1P => dTDP-L-Rha (M00793)
* Deferoxamine biosynthesis, lysine => deferoxamine E/B (M01053)
* Ornithine-ammonia cycle (M00978)
